One subsystem of Path2Models BMID000000141939, a genome-scale metabolic model of Actinosynnema mirum (strain ATCC 29888 / DSM 43827 / NBRC 14064 / IMRU 3971): 4 reactions and 4 genes.
The model assigns no subsystems; reactions are grouped by the KEGG pathway of their KEGG reaction, so a group may be only a fragment of its pathway. Arrows are two-way because the pipeline did not curate directions.

1. L-methionine:2-oxo-acid aminotransferase, EC 2.6.1.-, 2.6.1.88
   4-methylthio-2-oxobutanoate + an L-amino acid ⇌ a 2-oxocarboxylate + L-methionine zwitterion  (intracellular)
   Genes: MetaCyc_GH7R_6848_MONOMER

2. L-Valine:2-oxoglutarate aminotransferase, EC 2.6.1.42, 2.6.1.6
   3-methyl-2-oxobutanoate + L-glutamate ⇌ L-valine zwitterion + 2-oxoglutarate  (intracellular)
   Genes: Amir_1356 or Amir_4909 or MetaCyc_GH7R_1393_MONOMER

3. L-Isoleucine:2-oxoglutarate aminotransferase, EC 2.6.1.42, 2.6.1.67
   2-oxoglutarate + L-isoleucine zwitterion ⇌ (S)-3-methyl-2-oxovalerate + L-glutamate  (intracellular)
   Genes: Amir_1356 or Amir_4909 or MetaCyc_GH7R_1393_MONOMER

4. L-Leucine:2-oxoglutarate aminotransferase, EC 2.6.1.42, 2.6.1.6, 2.6.1.67
   4-methyl-2-oxopentanoate + L-glutamate ⇌ L-leucine zwitterion + 2-oxoglutarate  (intracellular)
   Genes: Amir_1356 or Amir_4909 or MetaCyc_GH7R_1393_MONOMER

Genes: Amir_1356, Amir_4909, MetaCyc_GH7R_1393_MONOMER, MetaCyc_GH7R_6848_MONOMER

Subsystem: Glucosinolate biosynthesis